No description (dengxiao01/model_contorl): Arginine and proline metabolism
Organism: Deinococcus radiodurans R1 = ATCC 13939 = DSM 20539
12 reactions and 13 genes.
The model file names no subsystems; reactions are grouped by the subsystem or pathway that their identifiers have in BiGG, VMH, KEGG or MetaCyc, so a group may be only a fragment of its pathway.

1. mnxr102137, EC 2.1.3.3, 2.1.3.6
   carbamoyl phosphate + L-ornithine <=> H(+) + L-citrulline + phosphate  (generic compartment 1)
   Genes: argF;DR_0080
   Rhea 19513, 19514; KEGG R01398; MetaNetX MNXR102137

2. mnxr138060, EC 6.3.4.5
   L-aspartate + ATP + L-citrulline <=> diphosphate + N-(L-Arginino)succinate + AMP  (generic compartment 1)
   Genes: argG;DR_0674
   Rhea 10932, 10933; KEGG R01954; MetaNetX MNXR138060

3. mnxr138059, EC 4.3.2.1
   H(+) + fumarate + L-arginine <=> N-(L-Arginino)succinate  (generic compartment 1)
   Genes: argH;DR_0678
   Rhea 24020, 24021; KEGG R01086; MetaNetX MNXR138059

4. mnxr104541, EC 1.1.1.21, 1.2.1.16, 1.2.1.26, 1.2.1.79
   succinate semialdehyde + NADP(+) + H2O <=> 2 H(+) + succinate + NADPH  (generic compartment 1)
   Genes: ssdA;DR_A0343
   Rhea 13213, 13214; KEGG R00714; MetaNetX MNXR104541

5. mnxr188451, EC 2.4.2.28
   S-methyl-5'-thioadenosine + phosphate <=> S-methyl-5-thio-alpha-D-ribose 1-phosphate + adenine  (generic compartment 1)
   Genes: DR_1966
   Rhea 11852, 11853; KEGG R01402; MetaNetX MNXR188451

6. mnxr95530, EC 1.2.1.38
   N-acetyl-L-glutamate 5-semialdehyde + NADP(+) + phosphate <=> N-acetyl-L-glutamyl 5-phosphate + H(+) + NADPH  (generic compartment 1)
   Genes: argC;DR_0078
   Rhea 21588, 21589; KEGG R03443; MetaNetX MNXR95530

7. mnxr95256, EC 2.7.2.8
   N-acetyl-L-glutamyl 5-phosphate + ADP <=> ATP + N-acetyl-L-glutamate  (generic compartment 1)
   Genes: argB;DR_2442
   Rhea 14629, 14630; KEGG R02649; MetaNetX MNXR95256

8. mnxr190531, EC 2.3.1.1, 2.3.1.183, 6.3.4.16
   acetyl-CoA + L-glutamate <=> H(+) + CoA + N-acetyl-L-glutamate  (generic compartment 1)
   Genes: argJ;DR_1704
   Rhea 24292, 24293; KEGG R00259; MetaNetX MNXR190531

9. mnxr95940, EC 4.1.1.19
   CO2 + agmatine <=> H(+) + L-arginine  (generic compartment 1)
   Genes: speA;DR_0243
   Rhea 17641, 17642; KEGG R00566; MetaNetX MNXR95940

10. mnxr99896, EC 1.2.1.41
   L-glutamate 5-semialdehyde + NADP(+) + phosphate <=> L-glutamyl 5-phosphate + H(+) + NADPH  (generic compartment 1)
   Genes: proA;DR_1826
   Rhea 19541, 19542; KEGG R03313; MetaNetX MNXR99896

11. mnxr100277, EC 2.7.2.11
   L-glutamyl 5-phosphate + ADP <=> ATP + L-glutamate  (generic compartment 1)
   Genes: proB;DR_1827
   Rhea 14877, 14878; KEGG R00239; MetaNetX MNXR100277

12. mnxr96485, EC 6.3.4.16, 6.3.5.5
   carbamoyl phosphate + 2 H(+) + 2 ADP + L-glutamate + phosphate <=> L-glutamine + 2 ATP + hydrogencarbonate + H2O  (generic compartment 1)
   Genes: carA;DR_0684 or carB;DR_0668
   Rhea 18633, 18634; KEGG R00575; MetaNetX MNXR96485